Lipopolysaccharide biosynthesis - Synechocystis sp. LKSZ1
KEGG pathway syns00540
Organism: Synechocystis sp. LKSZ1 (Prokaryotes > Bacteria > Cyanobacteriota > Synechocystis)
Genes are placed on KEGG's reference pathway by orthology. The organism may not use every step.
Only part of this genome's gene assignments is listed here.
Class: Metabolism > Glycan biosynthesis and metabolism

Lipopolysaccharide (LPS) is the major component of the outer membrane of Gram-negative bacteria consisting of three domains: a hydrophobic anchor called lipid A, a non-repeating core oligosaccharide (OS) and a repetitive glycan polymer called O-antigen or O-polysaccharide (O-PS). The enzymes for the biosynthesis of lipid A are well conserved among Gram-negative bacterial species. The core OS connecting lipid A with O-antigen is divided into inner and outer parts. Five core types, K-12 and R1-R4, are identified in Escherichia coli, with the common inner part composed of Kdo (ketodeoxyoctulosonic acid) and Hep (heptose) residues and the outer part made of various sugar residues. O-antigen is the most variable part used for serotyping of pathogenic Escherichia coli, where about 170 types are known. All three domains are involved in toxicity, pathogenicity, antimicrobial resistance and other activities.

## Reactions
UDP-3-O-(3-hydroxytetradecanoyl)-N-acetylglucosamine => UDP-3-O-(3-hydroxytetradecanoyl)-D-glucosamine. UDP-3-O-(3-hydroxytetradecanoyl)-N-acetylglucosamine + H2O <=> UDP-3-O-(3-hydroxytetradecanoyl)-D-glucosamine + Acetate (R04587, EC 3.5.1.108). Catalysed by UDP-3-O-[3-hydroxymyristoyl] N-acetylglucosamine deacetylase: OLK001_20490.
